Thiamine metabolism in Salmonella enterica subsp enterica serovar Enteritidis str 635290 58
Subsystem of AGORA2 Salmonella enterica subsp enterica serovar Enteritidis str 635290 58, a genome-scale metabolic model of Salmonella enterica subsp enterica serovar Enteritidis str 635290 58, version 2.01. It holds 13 reactions and 14 genes.

reaction | equation | compartment | EC | gene rule | PMID
4-amino-5-hydroxymethyl-2-methylpyrimidine synthetase | 5-amino-1-(5-phospho-D-ribosyl)imidazole + H2O -> 4-Amino-5-hydroxymethyl-2-methylpyrimidine + glycolaldehyde + 0.5 O2 + phosphate | cytosol | - | SEEE9058_RS24870 | -
hydroxymethylpyrimidine kinase (ATP) | 4-Amino-5-hydroxymethyl-2-methylpyrimidine + ATP -> 4-Amino-2-methyl-5-phosphomethylpyrimidine + ADP + H+ | cytosol | 2.7.1.49 | SEEE9058_RS40985 | -
phosphomethylpyrimidine kinase | 4-Amino-2-methyl-5-phosphomethylpyrimidine + ATP -> 2-Methyl-4-amino-5-hydroxymethylpyrimidine diphosphate + ADP | cytosol | 2.7.4.7 | 887067.3.3617_18.peg | -
thiamine-phosphate diphosphorylase | 2-Methyl-4-amino-5-hydroxymethylpyrimidine diphosphate + 4-Methyl-5-(2-phosphoethyl)-thiazole + H+ -> Diphosphate + Thiamin monophosphate | cytosol | 2.5.1.3 | SEEE9058_RS24865 | -
thiamine-phosphate kinase | ATP + Thiamin monophosphate -> ADP + Thiamine diphosphate | cytosol | 2.7.4.16 | SEEE9058_RS44450 | -
Thiamine-phosphate diphosphorylase | 2-Methyl-4-amino-5-hydroxymethylpyrimidine diphosphate + 4-Methyl-5-[2-(phosphonooxy)ethyl]-1,3-thiazole-2-carboxylate + 2 H+ <-> CO2 + Diphosphate + Thiamin monophosphate | cytosol | - | 887067.3.165_5.peg | -
4-amino-2-methyl-5-phosphomethylpyrimidine synthetase | 5-amino-1-(5-phospho-D-ribosyl)imidazole + H2O + NAD+ -> 4-Amino-2-methyl-5-phosphomethylpyrimidine + 2 Formate + 3 H+ + NADH | cytosol | - | - | -
4-amino-2-methyl-5-phosphomethylpyrimidine synthetase | 5-amino-1-(5-phospho-D-ribosyl)imidazole + S-Adenosyl-L-methionine -> 4-Amino-2-methyl-5-phosphomethylpyrimidine + carbon monoxide + 5-Deoxyadenosine + Formate + 2 H+ + L-methionine | cytosol | - | 887067.3.166_16.peg | -
hydroxyethylthiazole kinase | 4-Methyl-5-(2-hydroxyethyl)-thiazole + ATP -> 4-Methyl-5-(2-phosphoethyl)-thiazole + ADP + H+ | cytosol | 2.7.1.50 | SEEE9058_RS40990 | -
tRNA uracil 4-sulfurtransferase | Adenylyl-[ThiS protein] + S-sulfanylcysteine-[IscS protein] + NADPH <-> AMP + HS-[IscS protein] + NADP+ + Thiocarboxy-[ThiS protein] | cytosol | - | 887067.3.4375_21.peg | -
Thiazole synthase | 1-deoxy-D-xylulose 5-phosphate + Iminoglycine + Thiocarboxy-[ThiS protein] <-> 2-[(2R,5Z)-2-Carboxy-4-methylthiazol-5(2H)-ylidene]ethyl phosphate + 2 H2O + H+ + [ThiS protein] | cytosol | - | 887067.3.162.peg | -
thiazole phosphate synthesis | ATP + L-cysteine + 1-deoxy-D-xylulose 5-phosphate + L-tyrosine -> 4-Hydroxy-benzyl alcohol + 4-Methyl-5-(2-phosphoethyl)-thiazole + L-alanine + AMP + CO2 + H2O + H+ + Diphosphate | cytosol | - | unknown gene and SEEE9058_RS24855 and unknown genes and SEEE9058_RS24860 and SEEE9058_RS24850 | -
thiamine kinase | ATP + Thiamin -> ADP + H+ + Thiamin monophosphate | cytosol | 2.7.1.89 | SEEE9058_RS24545 | -

Genes: SEEE9058_RS24870, 887067.3.166_16.peg, 887067.3.162.peg, SEEE9058_RS40990, SEEE9058_RS40985, 887067.3.3617_18.peg, 887067.3.4375_21.peg, SEEE9058_RS24855, SEEE9058_RS24860, SEEE9058_RS24850, SEEE9058_RS24545, SEEE9058_RS44450, SEEE9058_RS24865, 887067.3.165_5.peg